Reactions with no subsystem in Saccharomyces cerevisiae S288C (part 22 of 128)
Subsystem of modelSCE_Humantransferin (edkerk/pcSecYeastSpecies), a genome-scale metabolic model of Saccharomyces cerevisiae S288C. It holds 21260 reactions and 874 genes.

- palmitoyl-CoA + diglyceride (1-18:1, 2-16:1) -> coenzyme A + triglyceride (1-18:1, 2-16:1, 3-16:0) in the lipid particle. diacylglycerol acyltransferase (1-18:1, 2-16:1, 3-16:0), lipid particle, encoded by DGA1.
- triglyceride (1-18:1, 2-16:1, 3-16:0) + H2O -> H+ + palmitate + diglyceride (1-18:1, 2-16:1) in the lipid particle. TAG lipase (1-18:1, 2-16:1, 3-16:0), lipid particle, encoded by LDH1.
- palmitoleoyl-CoA(4-) + diglyceride (1-18:1, 2-16:1) -> coenzyme A + triglyceride (1-18:1, 2-16:1, 3-16:1) in the lipid particle. diacylglycerol acyltransferase (1-18:1, 2-16:1, 3-16:1), lipid particle, encoded by DGA1.
- triglyceride (1-18:1, 2-16:1, 3-16:1) + H2O -> H+ + palmitoleate + diglyceride (1-18:1, 2-16:1) in the lipid particle. TAG lipase (1-18:1, 2-16:1, 3-16:1), lipid particle, encoded by LDH1.
- stearoyl-CoA + diglyceride (1-18:1, 2-16:1) -> coenzyme A + triglyceride (1-18:1, 2-16:1, 3-18:0) in the lipid particle. diacylglycerol acyltransferase (1-18:1, 2-16:1, 3-18:0), lipid particle, encoded by DGA1.
- triglyceride (1-18:1, 2-16:1, 3-18:0) + H2O -> H+ + stearate + diglyceride (1-18:1, 2-16:1) in the lipid particle. TAG lipase (1-18:1, 2-16:1, 3-18:0), lipid particle, encoded by LDH1.
- diglyceride (1-18:1, 2-16:1) + H2O -> H+ + palmitoleate + 1-monoglyceride (18:1) in the lipid particle. DAG lipase (1-18:1, 2-16:1), lipid particle, encoded by TGL3.
- H2O + 1-monoglyceride (18:1) -> H+ + oleate + glycerol in the lipid particle. MAG lipase (1-18:1), lipid particle, encoded by YJU3.
- triglyceride (1-18:1, 2-16:1, 3-18:0) + H2O -> H+ + stearate + diglyceride (1-18:1, 2-16:1) in the lipid particle. TAG lipase (1-18:1, 2-16:1, 3-18:0), lipid particle, encoded by TGL4.
- triglyceride (1-18:1, 2-16:1, 3-18:0) + H2O -> H+ + stearate + diglyceride (1-18:1, 2-16:1) in the lipid particle. TAG lipase (1-18:1, 2-16:1, 3-18:0), lipid particle, encoded by TGL3.
- triglyceride (1-18:1, 2-16:1, 3-18:0) + H2O -> H+ + stearate + diglyceride (1-18:1, 2-16:1) in the lipid particle. TAG lipase (1-18:1, 2-16:1, 3-18:0), lipid particle, encoded by TGL5.
- triglyceride (1-18:1, 2-16:1, 3-16:1) + H2O -> H+ + palmitoleate + diglyceride (1-18:1, 2-16:1) in the lipid particle. TAG lipase (1-18:1, 2-16:1, 3-16:1), lipid particle, encoded by TGL4.
- triglyceride (1-18:1, 2-16:1, 3-16:1) + H2O -> H+ + palmitoleate + diglyceride (1-18:1, 2-16:1) in the lipid particle. TAG lipase (1-18:1, 2-16:1, 3-16:1), lipid particle, encoded by TGL3.
- triglyceride (1-18:1, 2-16:1, 3-16:1) + H2O -> H+ + palmitoleate + diglyceride (1-18:1, 2-16:1) in the lipid particle. TAG lipase (1-18:1, 2-16:1, 3-16:1), lipid particle, encoded by TGL5.
- triglyceride (1-18:1, 2-16:1, 3-16:0) + H2O -> H+ + palmitate + diglyceride (1-18:1, 2-16:1) in the lipid particle. TAG lipase (1-18:1, 2-16:1, 3-16:0), lipid particle, encoded by TGL4.
- triglyceride (1-18:1, 2-16:1, 3-16:0) + H2O -> H+ + palmitate + diglyceride (1-18:1, 2-16:1) in the lipid particle. TAG lipase (1-18:1, 2-16:1, 3-16:0), lipid particle, encoded by TGL3.
- triglyceride (1-18:1, 2-16:1, 3-16:0) + H2O -> H+ + palmitate + diglyceride (1-18:1, 2-16:1) in the lipid particle. TAG lipase (1-18:1, 2-16:1, 3-16:0), lipid particle, encoded by TGL5.
- triglyceride (1-18:1, 2-16:1, 3-18:1) + H2O -> H+ + oleate + diglyceride (1-18:1, 2-16:1) in the lipid particle. TAG lipase (1-18:1, 2-16:1, 3-18:1), lipid particle, encoded by TGL4.
- triglyceride (1-18:1, 2-16:1, 3-18:1) + H2O -> H+ + oleate + diglyceride (1-18:1, 2-16:1) in the lipid particle. TAG lipase (1-18:1, 2-16:1, 3-18:1), lipid particle, encoded by TGL3.
- triglyceride (1-18:1, 2-16:1, 3-18:1) + H2O -> H+ + oleate + diglyceride (1-18:1, 2-16:1) in the lipid particle. TAG lipase (1-18:1, 2-16:1, 3-18:1), lipid particle, encoded by TGL5.
- oleoyl-CoA + diglyceride (1-18:1, 2-18:1) -> coenzyme A + triglyceride (1-18:1, 2-18:1, 3-18:1) in the lipid particle. diacylglycerol acyltransferase (1-18:1, 2-18:1, 3-18:1), lipid particle, encoded by DGA1.
- triglyceride (1-18:1, 2-18:1, 3-18:1) + H2O -> H+ + oleate + diglyceride (1-18:1, 2-18:1) in the lipid particle. TAG lipase (1-18:1, 2-18:1, 3-18:1), lipid particle, encoded by LDH1.
- palmitoyl-CoA + diglyceride (1-18:1, 2-18:1) -> coenzyme A + triglyceride (1-18:1, 2-18:1, 3-16:0) in the lipid particle. diacylglycerol acyltransferase (1-18:1, 2-18:1, 3-16:0), lipid particle, encoded by DGA1.
- triglyceride (1-18:1, 2-18:1, 3-16:0) + H2O -> H+ + palmitate + diglyceride (1-18:1, 2-18:1) in the lipid particle. TAG lipase (1-18:1, 2-18:1, 3-16:0), lipid particle, encoded by LDH1.
- palmitoleoyl-CoA(4-) + diglyceride (1-18:1, 2-18:1) -> coenzyme A + triglyceride (1-18:1, 2-18:1, 3-16:1) in the lipid particle. diacylglycerol acyltransferase (1-18:1, 2-18:1, 3-16:1), lipid particle, encoded by DGA1.
- triglyceride (1-18:1, 2-18:1, 3-16:1) + H2O -> H+ + palmitoleate + diglyceride (1-18:1, 2-18:1) in the lipid particle. TAG lipase (1-18:1, 2-18:1, 3-16:1), lipid particle, encoded by LDH1.
- stearoyl-CoA + diglyceride (1-18:1, 2-18:1) -> coenzyme A + triglyceride (1-18:1, 2-18:1, 3-18:0) in the lipid particle. diacylglycerol acyltransferase (1-18:1, 2-18:1, 3-18:0), lipid particle, encoded by DGA1.
- triglyceride (1-18:1, 2-18:1, 3-18:0) + H2O -> H+ + stearate + diglyceride (1-18:1, 2-18:1) in the lipid particle. TAG lipase (1-18:1, 2-18:1, 3-18:0), lipid particle, encoded by LDH1.
- diglyceride (1-18:1, 2-18:1) + H2O -> H+ + oleate + 1-monoglyceride (18:1) in the lipid particle. DAG lipase (1-18:1, 2-18:1), lipid particle, encoded by TGL3.
- triglyceride (1-18:1, 2-18:1, 3-18:0) + H2O -> H+ + stearate + diglyceride (1-18:1, 2-18:1) in the lipid particle. TAG lipase (1-18:1, 2-18:1, 3-18:0), lipid particle, encoded by TGL4.
- triglyceride (1-18:1, 2-18:1, 3-18:0) + H2O -> H+ + stearate + diglyceride (1-18:1, 2-18:1) in the lipid particle. TAG lipase (1-18:1, 2-18:1, 3-18:0), lipid particle, encoded by TGL3.
- triglyceride (1-18:1, 2-18:1, 3-18:0) + H2O -> H+ + stearate + diglyceride (1-18:1, 2-18:1) in the lipid particle. TAG lipase (1-18:1, 2-18:1, 3-18:0), lipid particle, encoded by TGL5.
- triglyceride (1-18:1, 2-18:1, 3-16:1) + H2O -> H+ + palmitoleate + diglyceride (1-18:1, 2-18:1) in the lipid particle. TAG lipase (1-18:1, 2-18:1, 3-16:1), lipid particle, encoded by TGL4.
- triglyceride (1-18:1, 2-18:1, 3-16:1) + H2O -> H+ + palmitoleate + diglyceride (1-18:1, 2-18:1) in the lipid particle. TAG lipase (1-18:1, 2-18:1, 3-16:1), lipid particle, encoded by TGL3.
- triglyceride (1-18:1, 2-18:1, 3-16:1) + H2O -> H+ + palmitoleate + diglyceride (1-18:1, 2-18:1) in the lipid particle. TAG lipase (1-18:1, 2-18:1, 3-16:1), lipid particle, encoded by TGL5.
- triglyceride (1-18:1, 2-18:1, 3-16:0) + H2O -> H+ + palmitate + diglyceride (1-18:1, 2-18:1) in the lipid particle. TAG lipase (1-18:1, 2-18:1, 3-16:0), lipid particle, encoded by TGL4.
- triglyceride (1-18:1, 2-18:1, 3-16:0) + H2O -> H+ + palmitate + diglyceride (1-18:1, 2-18:1) in the lipid particle. TAG lipase (1-18:1, 2-18:1, 3-16:0), lipid particle, encoded by TGL3.
- triglyceride (1-18:1, 2-18:1, 3-16:0) + H2O -> H+ + palmitate + diglyceride (1-18:1, 2-18:1) in the lipid particle. TAG lipase (1-18:1, 2-18:1, 3-16:0), lipid particle, encoded by TGL5.
- triglyceride (1-18:1, 2-18:1, 3-18:1) + H2O -> H+ + oleate + diglyceride (1-18:1, 2-18:1) in the lipid particle. TAG lipase (1-18:1, 2-18:1, 3-18:1), lipid particle, encoded by TGL4.
- triglyceride (1-18:1, 2-18:1, 3-18:1) + H2O -> H+ + oleate + diglyceride (1-18:1, 2-18:1) in the lipid particle. TAG lipase (1-18:1, 2-18:1, 3-18:1), lipid particle, encoded by TGL3.
- triglyceride (1-18:1, 2-18:1, 3-18:1) + H2O -> H+ + oleate + diglyceride (1-18:1, 2-18:1) in the lipid particle. TAG lipase (1-18:1, 2-18:1, 3-18:1), lipid particle, encoded by TGL5.
- oleoyl-CoA + 1-acylglycerophosphoethanolamine (16:0) -> coenzyme A + phosphatidylethanolamine (1-16:0, 2-18:1) in the lipid particle. lysoPE (1-16:0) oleoyl-CoA acyltransferase, lipid particle, encoded by TGL3.
- H2O + phosphatidylethanolamine (1-16:0, 2-18:1) -> H+ + oleate + 1-acylglycerophosphoethanolamine (16:0) in the lipid particle. PE phospholipase A2 (1-16:0, 2-18:1), lipid particle, encoded by TGL4.
- oleoyl-CoA + 1-acylglycerophosphoethanolamine (16:1) -> coenzyme A + phosphatidylethanolamine (1-16:1, 2-18:1) in the lipid particle. lysoPE (1-16:1) oleoyl-CoA acyltransferase, lipid particle, encoded by TGL3.
- H2O + phosphatidylethanolamine (1-16:1, 2-18:1) -> H+ + oleate + 1-acylglycerophosphoethanolamine (16:1) in the lipid particle. PE phospholipase A2 (1-16:1, 2-18:1), lipid particle, encoded by TGL4.
- oleoyl-CoA + 1-acylglycerophosphoethanolamine (18:0) -> coenzyme A + phosphatidylethanolamine (1-18:0, 2-18:1) in the lipid particle. lysoPE (1-18:0) oleoyl-CoA acyltransferase, lipid particle, encoded by TGL3.
- H2O + phosphatidylethanolamine (1-18:0, 2-18:1) -> H+ + oleate + 1-acylglycerophosphoethanolamine (18:0) in the lipid particle. PE phospholipase A2 (1-18:0, 2-18:1), lipid particle, encoded by TGL4.
- oleoyl-CoA + 1-acylglycerophosphoethanolamine (18:1) -> coenzyme A + phosphatidylethanolamine (1-18:1, 2-18:1) in the lipid particle. lysoPE (1-18:1) oleoyl-CoA acyltransferase, lipid particle, encoded by TGL3.
- H2O + phosphatidylethanolamine (1-18:1, 2-18:1) -> H+ + oleate + 1-acylglycerophosphoethanolamine (18:1) in the lipid particle. PE phospholipase A2 (1-18:1, 2-18:1), lipid particle, encoded by TGL4.
- diglyceride (1-16:0, 2-16:1) + H2O -> H+ + palmitoleate + 1-monoglyceride (16:0) in the lipid particle. DAG lipase (1-16:0, 2-16:1), lipid particle, encoded by TGL3.
- triglyceride (1-16:0, 2-16:1, 3-18:1) + H2O -> H+ + oleate + diglyceride (1-16:0, 2-16:1) in the lipid particle. TAG lipase (1-16:0, 2-16:1, 3-18:1), lipid particle, encoded by TGL4.
- triglyceride (1-16:0, 2-16:1, 3-18:1) + H2O -> H+ + oleate + diglyceride (1-16:0, 2-16:1) in the lipid particle. TAG lipase (1-16:0, 2-16:1, 3-18:1), lipid particle, encoded by TGL3.
- triglyceride (1-16:0, 2-16:1, 3-18:1) + H2O -> H+ + oleate + diglyceride (1-16:0, 2-16:1) in the lipid particle. TAG lipase (1-16:0, 2-16:1, 3-18:1), lipid particle, encoded by TGL5.
- triglyceride (1-16:0, 2-16:1, 3-18:0) + H2O -> H+ + stearate + diglyceride (1-16:0, 2-16:1) in the lipid particle. TAG lipase (1-16:0, 2-16:1, 3-18:0), lipid particle, encoded by TGL4.
- triglyceride (1-16:0, 2-16:1, 3-18:0) + H2O -> H+ + stearate + diglyceride (1-16:0, 2-16:1) in the lipid particle. TAG lipase (1-16:0, 2-16:1, 3-18:0), lipid particle, encoded by TGL3.
- triglyceride (1-16:0, 2-16:1, 3-18:0) + H2O -> H+ + stearate + diglyceride (1-16:0, 2-16:1) in the lipid particle. TAG lipase (1-16:0, 2-16:1, 3-18:0), lipid particle, encoded by TGL5.
- triglyceride (1-16:0, 2-18:1, 3-18:0) + H2O -> H+ + stearate + diglyceride (1-16:0, 2-18:1) in the lipid particle. TAG lipase (1-16:0, 2-18:1, 3-18:0), lipid particle, encoded by TGL4.
- triglyceride (1-16:0, 2-18:1, 3-18:0) + H2O -> H+ + stearate + diglyceride (1-16:0, 2-18:1) in the lipid particle. TAG lipase (1-16:0, 2-18:1, 3-18:0), lipid particle, encoded by TGL3.
- triglyceride (1-16:0, 2-18:1, 3-18:0) + H2O -> H+ + stearate + diglyceride (1-16:0, 2-18:1) in the lipid particle. TAG lipase (1-16:0, 2-18:1, 3-18:0), lipid particle, encoded by TGL5.
- triglyceride (1-16:0, 2-18:1, 3-16:1) + H2O -> H+ + palmitoleate + diglyceride (1-16:0, 2-18:1) in the lipid particle. TAG lipase (1-16:0, 2-18:1, 3-16:1), lipid particle, encoded by TGL4.
- triglyceride (1-16:0, 2-18:1, 3-16:1) + H2O -> H+ + palmitoleate + diglyceride (1-16:0, 2-18:1) in the lipid particle. TAG lipase (1-16:0, 2-18:1, 3-16:1), lipid particle, encoded by TGL3.
- triglyceride (1-16:0, 2-18:1, 3-16:1) + H2O -> H+ + palmitoleate + diglyceride (1-16:0, 2-18:1) in the lipid particle. TAG lipase (1-16:0, 2-18:1, 3-16:1), lipid particle, encoded by TGL5.
- triglyceride (1-16:0, 2-18:1, 3-16:0) + H2O -> H+ + palmitate + diglyceride (1-16:0, 2-18:1) in the lipid particle. TAG lipase (1-16:0, 2-18:1, 3-16:0), lipid particle, encoded by TGL4.
- triglyceride (1-16:0, 2-18:1, 3-16:0) + H2O -> H+ + palmitate + diglyceride (1-16:0, 2-18:1) in the lipid particle. TAG lipase (1-16:0, 2-18:1, 3-16:0), lipid particle, encoded by TGL3.
- triglyceride (1-16:0, 2-18:1, 3-16:0) + H2O -> H+ + palmitate + diglyceride (1-16:0, 2-18:1) in the lipid particle. TAG lipase (1-16:0, 2-18:1, 3-16:0), lipid particle, encoded by TGL5.
- triglyceride (1-16:0, 2-16:1, 3-16:0) + H2O -> H+ + palmitate + diglyceride (1-16:0, 2-16:1) in the lipid particle. TAG lipase (1-16:0, 2-16:1, 3-16:0), lipid particle, encoded by TGL4.
- triglyceride (1-16:0, 2-16:1, 3-16:0) + H2O -> H+ + palmitate + diglyceride (1-16:0, 2-16:1) in the lipid particle. TAG lipase (1-16:0, 2-16:1, 3-16:0), lipid particle, encoded by TGL3.
- triglyceride (1-16:0, 2-16:1, 3-16:0) + H2O -> H+ + palmitate + diglyceride (1-16:0, 2-16:1) in the lipid particle. TAG lipase (1-16:0, 2-16:1, 3-16:0), lipid particle, encoded by TGL5.
- triglyceride (1-16:0, 2-16:1, 3-16:0) + H2O -> H+ + palmitate + diglyceride (1-16:0, 2-16:1) in the lipid particle. TAG lipase (1-16:0, 2-16:1, 3-16:0), lipid particle, encoded by ATG15.
- triglyceride (1-16:0, 2-16:1, 3-16:1) + H2O -> H+ + palmitoleate + diglyceride (1-16:0, 2-16:1) in the lipid particle. TAG lipase (1-16:0, 2-16:1, 3-16:1), lipid particle, encoded by TGL4.
- triglyceride (1-16:0, 2-16:1, 3-16:1) + H2O -> H+ + palmitoleate + diglyceride (1-16:0, 2-16:1) in the lipid particle. TAG lipase (1-16:0, 2-16:1, 3-16:1), lipid particle, encoded by TGL3.
- triglyceride (1-16:0, 2-16:1, 3-16:1) + H2O -> H+ + palmitoleate + diglyceride (1-16:0, 2-16:1) in the lipid particle. TAG lipase (1-16:0, 2-16:1, 3-16:1), lipid particle, encoded by TGL5.
- ergosteryl palmitoleate + H2O -> ergosterol + H+ + palmitoleate in the lipid particle. ergosteryl ester hydrolase (16:1), lipid particle, encoded by YEH1.
- H2O + ergosteryl oleate -> ergosterol + H+ + oleate in the lipid particle. ergosteryl ester hydrolase (18:1), lipid particle, encoded by TGL1.
- H2O + ergosteryl oleate -> ergosterol + H+ + oleate in the lipid particle. ergosteryl ester hydrolase (18:1), lipid particle, encoded by YEH1.
- H2O + episteryl palmitoleate -> H+ + palmitoleate + episterol in the lipid particle. episteryl ester hydrolase (16:1), lipid particle, encoded by YEH1.
- H2O + episteryl oleate -> H+ + oleate + episterol in the lipid particle. episteryl ester hydrolase (18:1), lipid particle, encoded by YEH1.
- H2O + fecosteryl palmitoleate -> H+ + palmitoleate + fecosterol in the lipid particle. fecosteryl ester hydrolase (16:1), lipid particle, encoded by YEH1.
- H2O + fecosteryl oleate -> H+ + oleate + fecosterol in the lipid particle. fecosteryl ester hydrolase (18:1), lipid particle, encoded by YEH1.
- H2O + lanosteryl palmitoleate -> H+ + palmitoleate + lanosterol in the lipid particle. lanosteryl ester hydrolase (16:1), lipid particle, encoded by YEH1.
- H2O + lanosteryl oleate -> H+ + oleate + lanosterol in the lipid particle. lanosteryl ester hydrolase (18:1), lipid particle, encoded by YEH1.
- H2O + zymosteryl palmitoleate -> H+ + palmitoleate + zymosterol in the lipid particle. zymosteryl ester hydrolase (16:1), lipid particle, encoded by YEH1.
- H2O + zymosteryl oleate -> H+ + oleate + zymosterol in the lipid particle. zymosteryl ester hydrolase (18:1), lipid particle, encoded by YEH1.
- H2O + zymosteryl palmitoleate -> zymosterol + H+ + palmitoleate in the cell envelope. zymosteryl ester hydrolase (16:1), cell envelope, encoded by YEH2.
- H2O + zymosteryl oleate -> zymosterol + H+ + oleate in the cell envelope. zymosteryl ester hydrolase (18:1), cell envelope, encoded by YEH2.
- H2O + diglyceride (1-16:0, 2-18:1) -> H+ + 1-monoglyceride (16:0) + oleate in the mitochondrion. DAG lipase (1-16:0, 2-18:1), mitochondrion, encoded by TGL2.
- H2O + diglyceride (1-16:1, 2-18:1) -> H+ + oleate + 1-monoglyceride (16:1) in the mitochondrion. DAG lipase (1-16:1, 2-18:1), mitochondrion, encoded by TGL2.
- H2O + diglyceride (1-18:0, 2-18:1) -> H+ + oleate + 1-monoglyceride (18:0) in the mitochondrion. DAG lipase (1-18:0, 2-18:1), mitochondrion, encoded by TGL2.
- H2O + diglyceride (1-18:1, 2-18:1) -> H+ + oleate + 1-monoglyceride (18:1) in the mitochondrion. DAG lipase (1-18:1, 2-18:1), mitochondrion, encoded by TGL2.
- H2O + phosphatidylcholine (1-16:0, 2-16:1) -> H+ + palmitoleate + 1-acylglycerophosphocholine (16:0) in the lipid particle. PC phospholipase A2 (1-16:0, 2-16:1), lipid particle, encoded by TGL4.
- H2O + phosphatidylcholine (1-16:1, 2-16:1) -> H+ + palmitoleate + 1-acylglycerophosphocholine (16:1) in the lipid particle. PC phospholipase A2 (1-16:1, 2-16:1), lipid particle, encoded by TGL4.
- H2O + phosphatidylcholine (1-18:0, 2-16:1) -> H+ + palmitoleate + 1-acylglycerophosphocholine (18:0) in the lipid particle. PC phospholipase A2 (1-18:0, 2-16:1), lipid particle, encoded by TGL4.
- H2O + phosphatidylcholine (1-18:1, 2-16:1) -> H+ + palmitoleate + 1-acylglycerophosphocholine (18:1) in the lipid particle. PC phospholipase A2 (1-18:1, 2-16:1), lipid particle, encoded by TGL4.
- H2O + phosphatidylcholine (1-16:0, 2-18:1) -> H+ + oleate + 1-acylglycerophosphocholine (16:0) in the lipid particle. PC phospholipase A2 (1-16:0, 2-18:1), lipid particle, encoded by TGL4.
- H2O + phosphatidylcholine (1-16:1, 2-18:1) -> H+ + oleate + 1-acylglycerophosphocholine (16:1) in the lipid particle. PC phospholipase A2 (1-16:1, 2-18:1), lipid particle, encoded by TGL4.
- H2O + phosphatidylcholine (1-18:0, 2-18:1) -> H+ + oleate + 1-acylglycerophosphocholine (18:0) in the lipid particle. PC phospholipase A2 (1-18:0, 2-18:1), lipid particle, encoded by TGL4.
- H2O + phosphatidylcholine (1-18:1, 2-18:1) -> H+ + oleate + 1-acylglycerophosphocholine (18:1) in the lipid particle. PC phospholipase A2 (1-18:1, 2-18:1), lipid particle, encoded by TGL4.
- H2O + phosphatidylethanolamine (1-16:0, 2-16:1) -> H+ + palmitoleate + 1-acylglycerophosphoethanolamine (16:0) in the lipid particle. PE phospholipase A2 (1-16:0, 2-16:1), lipid particle, encoded by TGL4.
- H2O + phosphatidylethanolamine (1-16:1, 2-16:1) -> H+ + palmitoleate + 1-acylglycerophosphoethanolamine (16:1) in the lipid particle. PE phospholipase A2 (1-16:1, 2-16:1), lipid particle, encoded by TGL4.
- H2O + phosphatidylethanolamine (1-18:0, 2-16:1) -> H+ + palmitoleate + 1-acylglycerophosphoethanolamine (18:0) in the lipid particle. PE phospholipase A2 (1-18:0, 2-16:1), lipid particle, encoded by TGL4.
- H2O + phosphatidylethanolamine (1-18:1, 2-16:1) -> H+ + palmitoleate + 1-acylglycerophosphoethanolamine (18:1) in the lipid particle. PE phospholipase A2 (1-18:1, 2-16:1), lipid particle, encoded by TGL4.
- palmitate -> 0.256429 C16:0 chain + 0.255421 fatty acid backbone in the cytoplasm. palmitate [cytoplasm] SLIME rxn, no gene assigned.
- palmitoleate -> 0.254413 C16:1 chain + 0.253405 fatty acid backbone in the cytoplasm. palmitoleate [cytoplasm] SLIME rxn, no gene assigned.
- stearate -> 0.284483 C18:0 chain + 0.283475 fatty acid backbone in the cytoplasm. stearate [cytoplasm] SLIME rxn, no gene assigned.
- raffinose -> D-fructose + melibiose in the extracellular. raffinose invertase, encoded by HIS6.
- H2O + ATP -> H+ + phosphate + ADP in the cytoplasm. non-growth associated maintenance reaction, no gene assigned.
- H2O + ATP + L-glutamyl-tRNA(Gln) + L-glutamine -> 2 H+ + L-glutamate + phosphate + ADP + Gln-tRNA(Gln) in the mitochondrion. Glutamyl-tRNA(Gln) amidotransferase subunit B, mitochondrial (Glu-AdT subunit B) (EC 6.3.5.-) (Cytochrome c oxidase assembly factor PET112), encoded by PET112.
- ATP + L-proline + tRNA(Pro) -> AMP + diphosphate + Pro-tRNA(Pro) in the mitochondrion. L-proline:tRNA(Pro) ligase (AMP-forming), encoded by AIM10.
- oxygen + hydrogen peroxide -> 2 H+ + 2 superoxide in the mitochondrion. superoxide:superoxide oxidoreductase, encoded by SOD2.
- 2 H+ + 2 superoxide -> oxygen + hydrogen peroxide in the mitochondrion. superoxide:superoxide oxidoreductase, encoded by SOD2.
- ATP + alpha-D-Galactose -> H+ + ADP + alpha-D-galactose 1-phosphate in the cytoplasm. ATP:alpha-D-galactose 1-phosphotransferase, encoded by GAL3.
- H2O + 2-O-(6-phospho-alpha-D-mannosyl)-D-glycerate -> D-mannose 6-phosphate + D-Glycerate in the vacuole. 2-O-(6-phospho-alpha-D-mannosyl)-D-glycerate 6-phosphomannohydrolase, encoded by AMS1.
- H2O + alpha-D-mannoside -> alpha-D-mannopyranose + non glycosylated sugar acceptor in the vacuole. Alpha-mannosidase (EC 3.2.1.24) (Alpha-D-mannoside mannohydrolase), encoded by AMS1.
- NADH + 2 oxygen + 2 nitric oxide -> H+ + NAD + 2 nitrate in the cytoplasm. nitric oxide, NADPH2:oxygen oxidoreductase, encoded by YHB1.
- NADPH + 2 oxygen + 2 nitric oxide -> H+ + NADP(+) + 2 nitrate in the cytoplasm. Flavohemoprotein (EC 1.14.12.17) (Flavohemoglobin) (Hemoglobin-like protein) (Nitric oxide dioxygenase) (NO oxygenase) (NOD), encoded by YHB1.
- H+ + ATP + (R)-Lipoate -> diphosphate + Lipoyl-AMP in the cytoplasm. Putative lipoate-protein ligase A (EC 6.3.1.20) (Altered inheritance rate of mitochondria protein 22), encoded by AIM22.
- ATP + (R)-Lipoate + Apoprotein -> AMP + diphosphate + Protein N6-(lipoyl)lysine in the cytoplasm. [lipoyl-carrier protein]-L-lysine:lipoate ligase (AMP-forming), encoded by AIM22.
- H2O + ribonucleoside 5'-triphosphate -> H+ + diphosphate + ribonucleoside 5'-phosphate in the cytoplasm. nucleoside-triphosphate diphosphohydrolase, encoded by HAM1.
- oxygen + hydrogen peroxide -> 2 H+ + 2 superoxide in the cytoplasm. superoxide:superoxide oxidoreductase, encoded by SOD1.
- 2 H+ + 2 superoxide -> oxygen + hydrogen peroxide in the cytoplasm. superoxide:superoxide oxidoreductase, encoded by SOD1.
- ammonium + ATP + Peptide diphthine -> H+ + AMP + diphosphate + Peptide diphthamide in the cytoplasm. diphthine:ammonia ligase (AMP-forming), encoded by DPH6.
- ATP + beta-D-Glucose -> H+ + ADP + beta-D-Glucose 6-phosphate in the cytoplasm. ATP:beta-D-glucose 6-phosphotransferase, encoded by NGK1.
- ATP + D-Glucosamine -> H+ + ADP + alpha-D-glucosamine 6-phosphate in the cytoplasm. ATP:D-glucosamine 6-phosphotransferase, encoded by NGK1.
- ATP + beta-D-Fructose -> H+ + ADP + beta-D-Fructose 6-phosphate in the cytoplasm. ATP:D-fructose 6-phosphotransferase, encoded by NGK1.
- H2O + 1-oleoyl-sn-glycerol -> H+ + glycerol + oleate in the cytoplasm. Putative esterase YMR210W (EC 3.1.1.-), encoded by MGL2.
- oleate -> 0.282467 C18:1 chain + 0.281459 fatty acid backbone in the cytoplasm. oleate [cytoplasm] SLIME rxn, no gene assigned.
- S-sulfanyl-[L-cysteine desulfurase] + [disordered-form [Fe-S] cluster scaffold protein] -> S-sulfanyl-[cysteine desulfurase]-[disordered-form scaffold protein] complex in the mitochondrion. Iron sulfur cluster assembly protein 2, mitochondrial (Iron sulfur cluster scaffold protein 2), encoded by ISU2.
- S-sulfanyl-[L-cysteine desulfurase] + [disordered-form [Fe-S] cluster scaffold protein] -> S-sulfanyl-[cysteine desulfurase]-[disordered-form scaffold protein] complex in the mitochondrion. Iron sulfur cluster assembly protein 2, mitochondrial (Iron sulfur cluster scaffold protein 2), encoded by ISU1.
- H+ + 2 phosphate -> H2O + polyphosphate in the cytoplasm. Polyphosphate phosphohydrolase, encoded by PPX1.
- H2O + polyphosphate -> H+ + 2 phosphate in the cytoplasm. Polyphosphate phosphohydrolase, encoded by PPX1.
- H2O + polyphosphate -> H+ + 2 phosphate in the cytoplasm. Polyphosphate phosphohydrolase, encoded by PPN1.
- H+ + 2 phosphate -> H2O + polyphosphate in the cytoplasm. Polyphosphate phosphohydrolase, encoded by PPN1.
- H2O + glycerol 2-phosphate(2-) -> phosphate + glycerol in the cytoplasm. Glycerol-2-phosphate phosphohydrolase, no gene assigned.
- H2O + O-phospho-L-threonine -> phosphate + L-threonine in the cytoplasm. acid phosphatase / phosphotransferase, no gene assigned.
- H2O + 3'-GMP -> phosphate + guanosine in the cytoplasm. Guanosine 3'-phosphate phosphohydrolase, no gene assigned.
- H2O + 2-phosphoglycolate -> phosphate + glycolate in the cytoplasm. 2-phosphoglycolate phosphohydrolase, no gene assigned.
- H2O + cysteamine S-phosphate -> phosphate + cysteamine in the cytoplasm. alkaline phosphatase, no gene assigned.
- oxygen + cysteamine -> H+ + hypotaurine in the cytoplasm. Cysteamine:oxygen oxidoreductase, no gene assigned.
- NAD + H2O + hypotaurine -> H+ + NADH + taurine in the cytoplasm. hypotaurine:NAD+ oxidoreductase, no gene assigned.
- H2O + 3'-UMP -> phosphate + uridine in the cytoplasm. Uridine 3'-monophosphate phosphohydrolase, no gene assigned.
- H2O + Gly-Met -> L-methionine + L-glycine in the vacuole. dipeptidase, no gene assigned.
- L-methionine + L-alanine -> H2O + Met-Ala in the vacuole. Methionine aminopeptidase 2 (MAP 2) (MetAP 2) (EC 3.4.11.18) (Peptidase M), encoded by MAP2.
- H2O + Met-Ala -> L-methionine + L-alanine in the vacuole. Methionine aminopeptidase 2 (MAP 2) (MetAP 2) (EC 3.4.11.18) (Peptidase M), encoded by MAP2.
- L-methionine + L-alanine -> H2O + Met-Ala in the vacuole. Methionine aminopeptidase 2 (MAP 2) (MetAP 2) (EC 3.4.11.18) (Peptidase M), encoded by MAP1.
- H2O + Met-Ala -> L-methionine + L-alanine in the vacuole. Methionine aminopeptidase 2 (MAP 2) (MetAP 2) (EC 3.4.11.18) (Peptidase M), encoded by MAP1.
- L-alanine + L-glycine -> H2O + Ala-Gly in the vacuole. Vacuolar aminopeptidase 1 (EC 3.4.11.22) (Aminopeptidase yscI) (Leucine aminopeptidase IV) (LAPIV) (Lysosomal aminopeptidase III) (Polypeptidase) (Vacuolar aminopeptidase I), encoded by APE1.
- H2O + Ala-Gly -> L-alanine + L-glycine in the vacuole. Vacuolar aminopeptidase 1 (EC 3.4.11.22) (Aminopeptidase yscI) (Leucine aminopeptidase IV) (LAPIV) (Lysosomal aminopeptidase III) (Polypeptidase) (Vacuolar aminopeptidase I), encoded by APE1.
- L-leucine + L-alanine -> H2O + Ala-Leu in the vacuole. Vacuolar aminopeptidase 1 (EC 3.4.11.22) (Aminopeptidase yscI) (Leucine aminopeptidase IV) (LAPIV) (Lysosomal aminopeptidase III) (Polypeptidase) (Vacuolar aminopeptidase I), encoded by APE1.
- H2O + Ala-Leu -> L-leucine + L-alanine in the vacuole. Vacuolar aminopeptidase 1 (EC 3.4.11.22) (Aminopeptidase yscI) (Leucine aminopeptidase IV) (LAPIV) (Lysosomal aminopeptidase III) (Polypeptidase) (Vacuolar aminopeptidase I), encoded by APE1.
- N-phosphocreatine -> phosphate + creatinine in the cytoplasm. R07420, no gene assigned.
- H2O + O(4)-phospho-L-tyrosine -> phosphate + L-tyrosine in the cytoplasm. acid phosphatase / phosphotransferase, no gene assigned.
- H2O + 2',3'-cyclic UMP -> H+ + uridine 2'-phosphate in the cytoplasm. cyclic phosphodiesterase, no gene assigned.
- H2O + uridine 2'-phosphate -> phosphate + uridine in the cytoplasm. alkaline phosphatase, no gene assigned.
- H2O + 3-sulfino-L-alanine -> L-alanine + sulphite in the cytoplasm. 3-Sulfino-L-alanine 4-carboxy-lyase, no gene assigned.
- H2O + 3'-AMP -> phosphate + adenosine in the cytoplasm. adenosine 3'-phosphate phosphohydrolase, no gene assigned.
- H2O + 6-O-alpha-D-glucopyranosyl-D-fructofuranose -> D-glucose + D-fructose in the cytoplasm. alpha-glucosidase, no gene assigned.
- H+ + NADPH + 5-dehydro-D-gluconate -> NADP(+) + D-gluconate in the cytoplasm. D-Gluconate:NADP+ 5-oxidoreductase, no gene assigned.
- H2O + Ala-Asp -> L-aspartate + L-alanine in the vacuole. dipeptidase, no gene assigned.
- H2O + 2',3'-cyclic CMP -> H+ + cytidine 2'-phosphate in the cytoplasm. cyclic phosphodiesterase, no gene assigned.
- H2O + cytidine 2'-phosphate -> phosphate + cytidine in the cytoplasm. alkaline phosphatase, no gene assigned.
- ATP + D-tagatose -> H+ + ADP + D-tagatofuranose 6-phosphate in the cytoplasm. ATP:D-tagatose 6-phosphotransferase, no gene assigned.
- H2O + alpha-maltotriose -> D-glucose + maltose in the extracellular. Maltodextrin glucosidase (maltotriose), no gene assigned.
- H2O + triphosphate -> phosphate + diphosphate in the cytoplasm. Triphosphate phosphohydrolase, encoded by PPX1.
- H2O + triphosphate -> phosphate + diphosphate in the cytoplasm. Triphosphate phosphohydrolase, encoded by PPN1.
- H2O + Ala-Glu -> L-glutamate + L-alanine in the vacuole. L-alanyl-gamma-L-glutamate peptidase, no gene assigned.
- H2O + L-cysteate -> pyruvate + ammonium + sulphite in the cytoplasm. L-cysteate bisulfite-lyase (deaminating), no gene assigned.
- H2O + 2',3'-cyclic GMP -> H+ + guanosine 2'-monophosphate in the cytoplasm. cyclic phosphodiesterase, no gene assigned.
- H2O + guanosine 2'-monophosphate -> phosphate + guanosine in the cytoplasm. alkaline phosphatase, no gene assigned.
- H2O + thymidine 3'-monophosphate -> phosphate + thymidine in the cytoplasm. deoxynucleotide 3'-phosphatase, no gene assigned.
- H2O + Ala-Gln -> L-glutamine + L-alanine in the vacuole. cytosol nonspecific dipeptidase, no gene assigned.
- H2O + Ala-His -> L-histidine + L-alanine in the vacuole. Cytosol non-specific dipeptidase, no gene assigned.
- H2O + Ala-Thr -> L-alanine + L-threonine in the vacuole. Cytosol non-specific dipeptidase, no gene assigned.
- H2O + Gly-Asn -> L-asparagine + L-glycine in the vacuole. Cytosol non-specific dipeptidase, no gene assigned.
- H2O + Gly-Gln -> L-glutamine + L-glycine in the vacuole. Cytosol non-specific dipeptidase, no gene assigned.
- H2O + glycerol 1-phosphate -> phosphate + glycerol in the cytoplasm. glycerol-1-phosphate phosphohydrolase, encoded by GPP1.
- H2O + glycerol 1-phosphate -> phosphate + glycerol in the cytoplasm. glycerol-1-phosphate phosphohydrolase, encoded by GPP2.
- H2O + thymidine 5'-monophosphate -> phosphate + thymidine in the cytoplasm. nucleotide-specific phosphatase (thymidine 5'-monophosphate), no gene assigned.
- H2O + Gly-Glu -> L-glutamate + L-glycine in the vacuole. cytosol nonspecific dipeptidase, no gene assigned.
- H+ + NADPH + D-arabinose -> NADP(+) + D-arabinitol in the cytoplasm. arabinose reductase (D-arabinose), no gene assigned.
- NAD + D-arabinitol -> H+ + NADH + D-xylulose in the cytoplasm. D-arabinitol:NAT 4-oxidoreductase, no gene assigned.
- NADPH + 2-acetyllactic acid -> H+ + NADP(+) + 3-hydroxy-3-methyl-2-oxobutanoate in the cytoplasm. Ketol-acid reductoisomerase, mitochondrial, no gene assigned.
- H2O + stachyose -> D-galactose + raffinose in the cytoplasm. a-galactosidase (stachyose), no gene assigned.
- ATP + D-galactose -> H+ + ADP + alpha-D-galactose 1-phosphate in the cytoplasm. galactokinase, encoded by GAL1.
- H2O + Arr_GT_p -> H+ + Arr1p in the cytoplasm. 2,3''-cyclic-nucleotide 3''-phosphodiesterase, no gene assigned.
- H2O + Arr1p -> diphosphate + ADP-ribose in the cytoplasm. 2,3''-cyclic-nucleotide 3''-phosphodiesterase, no gene assigned.
- phosphate + ADP-ribose -> H2O + ADP-D-ribose 1''-phosphate in the cytoplasm. ADP-ribose 1''-phosphate phosphatase (EC 3.1.3.84) (EC 3.2.2.-) ([Protein ADP-ribosylglutamate] hydrolase), encoded by POA1.
- H2O + ADP-D-ribose 1''-phosphate -> phosphate + ADP-ribose in the cytoplasm. ADP-ribose 1''-phosphate phosphatase (EC 3.1.3.84) (EC 3.2.2.-) ([Protein ADP-ribosylglutamate] hydrolase), encoded by POA1.
- phosphate + ADP-ribose -> H2O + ADP-D-ribose 1''-phosphate in the cytoplasm. ADP-ribose 1''-phosphate phosphatase (EC 3.1.3.84) (EC 3.2.2.-) ([Protein ADP-ribosylglutamate] hydrolase), encoded by PDL32.
- H2O + ADP-D-ribose 1''-phosphate -> phosphate + ADP-ribose in the cytoplasm. ADP-ribose 1''-phosphate phosphatase (EC 3.1.3.84) (EC 3.2.2.-) ([Protein ADP-ribosylglutamate] hydrolase), encoded by PDL32.
- H2O + ADP-ribose -> 2 H+ + AMP + D-ribofuranose 5-phosphate in the cytoplasm. ADP-ribose pyrophosphatase (EC 3.6.1.13) (ADP-ribose diphosphatase) (ADP-ribose phosphohydrolase) (Adenosine diphosphoribose pyrophosphatase) (ADPR-PPase), encoded by YSA1.
- 2 H+ + AMP + D-ribofuranose 5-phosphate -> H2O + ADP-ribose in the cytoplasm. ADP-ribose pyrophosphatase (EC 3.6.1.13) (ADP-ribose diphosphatase) (ADP-ribose phosphohydrolase) (Adenosine diphosphoribose pyrophosphatase) (ADPR-PPase), encoded by YSA1.
- H2O + ADP-ribose -> 2 H+ + AMP + ribose-5-phosphate in the cytoplasm. ADP-ribose diphosphatase, no gene assigned.
- H2O + ATP + Ubiquitin -> H+ + AMP + diphosphate + Ubiquitin_for_Transfer in the cytoplasm. Ubiquitin of protein, no gene assigned.
- H2O + diglyceride (1-26:0, 2-16:0) -> H+ + cerotic acid + 1-monoglyceride (16:0) in the lipid particle. DAG lipase (1-16:0, 2-26:0), lipid particle, encoded by TGL3.
- coenzyme A + ATP + cerotic acid -> diphosphate + AMP + hexacosanoyl-CoA in the lipid particle. fatty-acid--CoA ligase (cerotic acid), lipid particle, encoded by FAT1.
- diphosphate + AMP + hexacosanoyl-CoA -> coenzyme A + ATP + cerotic acid in the lipid particle. fatty-acid--CoA ligase (cerotic acid), lipid particle, encoded by FAT1.
- YLR307W_folding -> r_0271_1_complex in the cytoplasm. r_0271_1_complex_formation, no gene assigned.
- YLR308W_folding -> r_0271_2_complex in the cytoplasm. r_0271_2_complex_formation, no gene assigned.
- 2 YDR044W_folding -> r_0304_complex in the cytoplasm. r_0304_complex_formation, no gene assigned.
- YCL035C_folding + 2 YPL091W_folding -> r_0481_1_complex in the cytoplasm. r_0481_1_complex_formation, no gene assigned.
- 2 YPL091W_folding + YDR513W_folding -> r_0481_3_complex in the cytoplasm. r_0481_3_complex_formation, no gene assigned.
- YCL035C_folding -> r_0483_3_fwd_complex in the cytoplasm. r_0483_3_fwd_complex_formation, no gene assigned.
- YCL035C_folding -> r_0483_3_rvs_complex in the cytoplasm. r_0483_3_rvs_complex_formation, no gene assigned.
- YDR513W_folding -> r_0483_4_fwd_complex in the cytoplasm. r_0483_4_fwd_complex_formation, no gene assigned.
- YDR513W_folding -> r_0483_4_rvs_complex in the cytoplasm. r_0483_4_rvs_complex_formation, no gene assigned.
- YIR037W_folding -> r_0483_5_fwd_complex in the cytoplasm. r_0483_5_fwd_complex_formation, no gene assigned.
- YIR037W_folding -> r_0483_5_rvs_complex in the cytoplasm. r_0483_5_rvs_complex_formation, no gene assigned.
- 2 YER070W_folding -> r_0974_1_complex in the cytoplasm. r_0974_1_complex_formation, no gene assigned.
- 2 YIL066C_folding -> r_0974_3_complex in the cytoplasm. r_0974_3_complex_formation, no gene assigned.
- 2 YER070W_folding -> r_0975_1_complex in the cytoplasm. r_0975_1_complex_formation, no gene assigned.
- 2 YIL066C_folding -> r_0975_3_complex in the cytoplasm. r_0975_3_complex_formation, no gene assigned.
- 2 YER070W_folding -> r_0976_1_complex in the cytoplasm. r_0976_1_complex_formation, no gene assigned.
- 2 YIL066C_folding -> r_0976_3_complex in the cytoplasm. r_0976_3_complex_formation, no gene assigned.
- 2 YER070W_folding -> r_0977_1_complex in the cytoplasm. r_0977_1_complex_formation, no gene assigned.
- 2 YIL066C_folding -> r_0977_3_complex in the cytoplasm. r_0977_3_complex_formation, no gene assigned.
- 2 YER070W_folding -> r_0978_1_complex in the cytoplasm. r_0978_1_complex_formation, no gene assigned.
- 2 YIL066C_folding -> r_0978_3_complex in the cytoplasm. r_0978_3_complex_formation, no gene assigned.
- 2 YER070W_folding -> r_0979_1_complex in the cytoplasm. r_0979_1_complex_formation, no gene assigned.
- 2 YIL066C_folding -> r_0979_3_complex in the cytoplasm. r_0979_3_complex_formation, no gene assigned.
- 2 YDR353W_folding -> r_1038_3_complex in the cytoplasm. r_1038_3_complex_formation, no gene assigned.
- YKL188C_folding + YPL147W_folding -> r_1236_fwd_complex in the cytoplasm. r_1236_fwd_complex_formation, no gene assigned.
- YKL188C_folding + YPL147W_folding -> r_1236_rvs_complex in the cytoplasm. r_1236_rvs_complex_formation, no gene assigned.
- YKL188C_folding + YPL147W_folding -> r_1771_fwd_complex in the cytoplasm. r_1771_fwd_complex_formation, no gene assigned.
- YKL188C_folding + YPL147W_folding -> r_1771_rvs_complex in the cytoplasm. r_1771_rvs_complex_formation, no gene assigned.
- YKL188C_folding + YPL147W_folding -> r_1772_fwd_complex in the cytoplasm. r_1772_fwd_complex_formation, no gene assigned.
- YKL188C_folding + YPL147W_folding -> r_1772_rvs_complex in the cytoplasm. r_1772_rvs_complex_formation, no gene assigned.
- YKL188C_folding + YPL147W_folding -> r_1774_fwd_complex in the cytoplasm. r_1774_fwd_complex_formation, no gene assigned.
- YKL188C_folding + YPL147W_folding -> r_1774_rvs_complex in the cytoplasm. r_1774_rvs_complex_formation, no gene assigned.
- YKL188C_folding + YPL147W_folding -> r_2219_complex in the cytoplasm. r_2219_complex_formation, no gene assigned.
- YKL188C_folding + YPL147W_folding -> r_2220_complex in the cytoplasm. r_2220_complex_formation, no gene assigned.
- YKL188C_folding + YPL147W_folding -> r_2221_complex in the cytoplasm. r_2221_complex_formation, no gene assigned.
- YKL188C_folding + YPL147W_folding -> r_2222_complex in the cytoplasm. r_2222_complex_formation, no gene assigned.
- YKL188C_folding + YPL147W_folding -> r_2223_complex in the cytoplasm. r_2223_complex_formation, no gene assigned.
- YKL188C_folding + YPL147W_folding -> r_2224_complex in the cytoplasm. r_2224_complex_formation, no gene assigned.
- YKL188C_folding + YPL147W_folding -> r_2225_complex in the cytoplasm. r_2225_complex_formation, no gene assigned.
- YKL188C_folding + YPL147W_folding -> r_2226_complex in the cytoplasm. r_2226_complex_formation, no gene assigned.
- YKL188C_folding + YPL147W_folding -> r_2227_complex in the cytoplasm. r_2227_complex_formation, no gene assigned.
- YKL188C_folding + YPL147W_folding -> r_2228_complex in the cytoplasm. r_2228_complex_formation, no gene assigned.
- YKL188C_folding + YPL147W_folding -> r_2231_fwd_complex in the cytoplasm. r_2231_fwd_complex_formation, no gene assigned.
- YKL188C_folding + YPL147W_folding -> r_2231_rvs_complex in the cytoplasm. r_2231_rvs_complex_formation, no gene assigned.
- YOR081C_folding -> r_2340_3_complex in the cytoplasm. r_2340_3_complex_formation, no gene assigned.
- YOR081C_folding -> r_2341_3_complex in the cytoplasm. r_2341_3_complex_formation, no gene assigned.
- YOR081C_folding -> r_2342_3_complex in the cytoplasm. r_2342_3_complex_formation, no gene assigned.